Lactobacillus sakei strain LK-145 (Tjmoutinho/Lactobacillus): Glutathione metabolism
Organism: Latilactobacillus sakei
4 reactions and 3 genes.
The model file names no subsystems; reactions are grouped by the subsystem or pathway that their identifiers have in BiGG, VMH, KEGG or MetaCyc, so a group may be only a fragment of its pathway.

reaction | equation | compartment | EC | gene rule | PMID
rxn00650_c: L-cysteinylglycine dipeptidase | H2O + Cys-Gly <=> Glycine + L-Cysteine | cytosol | 3.4.11.1, 3.4.11.2, 3.4.11.23 | 1599__SBML_DOT>SBML_DOT__peg_._355 | -
rxn00646_c: L-Glutamate:L-cysteine gamma-ligase (ADP-forming) | ATP + L-Glutamate + L-Cysteine => ADP + Phosphate + H+ + gamma-Glutamylcysteine | cytosol | 6.3.2.2 | 1599__SBML_DOT>SBML_DOT__peg_._1093 | -
rxn00350_c: glutathione gamma-glutamylaminopeptidase | L-Glutamate + Cys-Gly => H2O + GSH | cytosol | 2.3.2.2, 3.4.19.13 | - | -
rxn06060_c: Thiosulfate:thiol sulfurtransferase | 2 GSH + H2S2O3 <=> H+ + Sulfite + Oxidized glutathione + H2S | cytosol | 2.8.1.3 | 1599__SBML_DOT>SBML_DOT__peg_._1141 | -

Genes: 1599__SBML_DOT>SBML_DOT__peg_._1093, 1599__SBML_DOT>SBML_DOT__peg_._355, 1599__SBML_DOT>SBML_DOT__peg_._1141